# Cardiolipin Biosynthesis CL(10:0/12:0/18:2(9Z,11Z)/24:0) (SMP0176610, PW178302)

Organism: Homo sapiens
Category: Metabolite Pathway / Metabolic

## Summary
Cardiolipin (CL) is an important component of the inner mitochondrial membrane where it constitutes about 20% of the total lipid composition. It is essential for the optimal function of numerous enzymes that are involved in mitochondrial energy metabolism (Wikipedia). Cardiolipin biosynthesis occurs mainly in the mitochondria, but there also exists an alternative synthesis route for CDP-diacylglycerol that takes place in the endoplasmic reticulum. This second route may supplement this pathway. All membrane-localized enzymes are coloured dark green in the image. First, dihydroxyacetone phosphate (or glycerone phosphate) from glycolysis is used by the cytosolic enzyme glycerol-3-phosphate dehydrogenase [NAD(+)] to synthesize sn-glycerol 3-phosphate. Second, the mitochondrial outer membrane enzyme glycerol-3-phosphate acyltransferase esterifies an acyl-group to the sn-1 position of sn-glycerol 3-phosphate to form 1-acyl-sn-glycerol 3-phosphate (lysophosphatidic acid or LPA). Third, the enzyme 1-acyl-sn-glycerol-3-phosphate acyltransferase converts LPA into phosphatidic acid (PA or 1,2-diacyl-sn-glycerol 3-phosphate) by esterifying an acyl-group to the sn-2 position of the glycerol backbone. PA is then transferred to the inner mitochondrial membrane to continue cardiolipin synthesis. Fourth, magnesium-dependent phosphatidate cytidylyltransferase catalyzes the conversion of PA into CDP-diacylglycerol. Fifth, CDP-diacylglycerol--glycerol-3-phosphate 3-phosphatidyltransferase synthesizes phosphatidylglycerophosphate (PGP). Sixth, phosphatidylglycerophosphatase and protein-tyrosine phosphatase dephosphorylates PGP to form phosphatidylglycerol (PG). Last, cardiolipin synthase catalyzes the synthesis of cardiolipin by transferring a phosphatidyl group from a second CDP-diacylglycerol to PG. It requires a divalent metal cation cofactor.

## References
PMID 16678169, PMID 21173190, PMID 22409430, PMID 18238778, PMID 16460752, PMID 24549054, PMID 7772607, PMID 14702039, PMID 17974005